SRR22360834_bin.7 (ParkinsonLab/Chicken_microbiome): pyruvate fermentation to ethanol I
Organism: an organism or community that the file does not name
19 reactions and 3 genes.

1. Ethanol:NAD+ oxidoreductase (rxn00543_c0), EC 1.1.1.1
   NAD + Ethanol <=> H+ + Acetaldehyde + NADH  (cytosol)
   Genes: k141_3816_4961_2403

2. acetaldehyde:NAD+ oxidoreductase (CoA-acetylating) (rxn00171_c0), EC 1.2.1.10
   NAD + CoA + Acetaldehyde <=> H+ + NADH + Acetyl-CoA  (cytosol)
   Genes: k141_3816_4952_2400

3. Glycerol:NAD+ oxidoreductase (rxn00763_c0), EC 1.1.1.1
   NAD + Glycerol <=> H+ + NADH + D-Glyceraldehyde  (cytosol)
   Genes: k141_3816_4961_2403

4. butanal:NAD+ oxidoreductase (CoA-acylating) (rxn00869_c0), EC 1.2.1.57
   NAD + CoA + Butanal <=> H+ + NADH + Butyryl-CoA  (cytosol)
   Genes: k141_3816_4961_2403

5. Retinol:NAD+ oxidoreductase (rxn01530_c0), EC 1.1.1.1
   NAD + Retinol <=> H+ + NADH + Retinal  (cytosol)
   Genes: k141_3816_4961_2403

6. Propane-1,3-diol:NAD+ 1-oxidoreductase (rxn01710_c0), EC 1.1.1.1
   H+ + NADH + Propanal <=> NAD + Optal  (cytosol)
   Genes: k141_3816_4961_2403 or k141_676_2412_3560

7. Phenylethylalcohol:NAD+ oxidoreductase (rxn01902_c0), EC 1.1.1.1
   NAD + 2-phenylethanol <=> H+ + NADH + alpha-Tolualdehyde  (cytosol)
   Genes: k141_3816_4961_2403

8. 4-Hydroxyphenylethanol:NAD+ oxidoreductase (rxn02996_c0), EC 1.1.1.1
   NAD + Tyrosol <=> H+ + NADH + 4-Hydroxyphenylacetaldehyde  (cytosol)
   Genes: k141_3816_4961_2403

9. rxn03282 (rxn03282_c0), EC 1.1.1.1
   NAD + 5beta-Cholestane-3alpha,7alpha,26-triol <=> H+ + NADH + 3alpha,7alpha-Dihydroxy-5beta-cholestan-26-al  (cytosol)
   Genes: k141_3816_4961_2403

10. 3,4-Dihydroxyphenylethyleneglycol:NAD+ oxidoreductase (rxn03333_c0), EC 1.1.1.1
   NAD + 3,4-Dihydroxyphenylethyleneglycol <=> H+ + NADH + 3,4-Dihydroxymandelaldehyde  (cytosol)
   Genes: k141_3816_4961_2403

11. 3-Methylbutanol:NAD(P) oxidoreductase (rxn03955_c0), EC 1.1.1.1
   NAD + Isoamyl alcohol <=> H+ + NADH + 3-Methylbutanal  (cytosol)
   Genes: k141_3816_4961_2403

12. 1-hydroxymethylnaphthalene:NAD+ oxidoreductase (rxn04726_c0), EC 1.1.1.1
   NAD + 1-Naphthalenemethanol <=> H+ + NADH + 1-Naphthaldehyde  (cytosol)
   Genes: k141_3816_4961_2403

13. (2-naphthyl)methanol:NAD+ oxidoreductase (rxn04736_c0), EC 1.1.1.1
   NAD + (2-Naphthyl)methanol <=> H+ + NADH + 2-Naphthaldehyde  (cytosol)
   Genes: k141_3816_4961_2403

14. Trichloroethanol:NAD+ oxidoreductase (rxn04908_c0), EC 1.1.1.1
   H+ + NADH + Chloral hydrate => H2O + NAD + Trichloroethanol  (cytosol)
   Genes: k141_3816_4961_2403

15. alcophosphamide:NAD+ oxidoreductase (rxn11809_c0), EC 1.1.1.1
   H+ + NADH + Aldophosphamide <=> NAD + Alcophosphamide  (cytosol)
   Genes: k141_3816_4961_2403

16. 2-phenyl-1,3-propanediol monocarbamate:NAD+ oxidoreductase (rxn11834_c0), EC 1.1.1.1
   NAD + 2-Phenyl-1,3-propanediol monocarbamate <=> H+ + NADH + 3-Carbamoyl-2-phenylpropionaldehyde  (cytosol)
   Genes: k141_3816_4961_2403

17. 4-hydroxy-5-phenyltetrahydro-1,3-oxazin-2-one:NAD+ oxidoreductase (rxn11838_c0), EC 1.1.1.1
   NAD + 4-Hydroxy-5-phenyltetrahydro-1,3-oxazin-2-one <=> H+ + NADH + 5-Phenyl-1,3-oxazinane-2,4-dione  (cytosol)
   Genes: k141_3816_4961_2403

18. trans-3-Chloro-2-propene-1-ol:NAD+ oxidoreductase (rxn14054_c0), EC 1.1.1.1
   NAD + trans-3-Chloro-2-propene-1-ol <=> H+ + NADH + 3-Chloroallyl aldehyde  (cytosol)
   Genes: k141_3816_4961_2403

19. cis-3-Chloro-2-propene-1-ol:NAD+ oxidoreductase (rxn14089_c0), EC 1.1.1.1
   NAD + cis-3-Chloro-2-propene-1-ol <=> H+ + NADH + cis-3-Chloroallyl aldehyde  (cytosol)
   Genes: k141_3816_4961_2403

Genes: k141_3816_4952_2400, k141_3816_4961_2403, k141_676_2412_3560